One subsystem of Path2Models BMID000000141809, a genome-scale metabolic model of Pseudoalteromonas haloplanktis (strain TAC 125): 1 reaction.
The model assigns no subsystems; reactions are grouped by the KEGG pathway of their KEGG reaction, so a group may be only a fragment of its pathway. Arrows are two-way because the pipeline did not curate directions.

1. Glycocholate amidohydrolase, EC 3.5.1.24
   glycocholate + H2O <=> glycine + cholate  (intracellular)
   KEGG R05835

Subsystem: Primary bile acid biosynthesis